A KEGG organism pathway
Organism: Georgenia sp. TF02-10 (Prokaryotes > Bacteria > Actinomycetota > Georgenia)
Genes are placed on KEGG's reference pathway by orthology. The organism may not use every step.
Only part of this genome's gene assignments is listed here.

Reactions:
Sulfate => Adenylyl sulfate. ATP + Sulfate <=> Diphosphate + Adenylyl sulfate (R00529, EC 2.7.7.4). Catalysed by sulfate adenylyltransferase subunit 1: MF406_04835; sulfate adenylyltransferase subunit 2: cysD (MF406_04830); sulfate adenylyltransferase: cysC (MF406_04825).
Hydrogen sulfide => L-Cysteine. O-Acetyl-L-serine + Hydrogen sulfide <=> L-Cysteine + Acetate (R00897, EC 2.5.1.47). Catalysed by cysteine synthase: cysK (MF406_06355).

The pathway described above: Sulfur cycle - Georgenia sp. TF02-10
KEGG pathway gew01320
Class: Pathway map

Sulfur is one of the six most common chemical elements CHNOPS that constitute living organisms. This map shows a biogeochemical cycle of sulfur compounds and how different microorganisms are responsible for chemical transformations under different environments including atmospheric, hydrospheric and lithospheric environments. Details of chemical reactions and responsible enzymes are shown in map00920 for Sulfur metabolism. Here chemical transformations are represented by KEGG modules, including sulfur reduction from elemental sulfur to hydrogen sulfide by sulfur-reducing bacteria and archaea, sulfide oxidation from hydrogen sulfide to elemental sulfur by sulfur-oxidizing phototrophs, sulfur oxidataion from thiosulfate to sulfate by sulfur-oxidizing chemotrophs, dissimilatory sulfate reduction by sulfate-reducing bacteria and archaea, and assimilatory sulfate reduction by both prokaryotes and eukaryotes excluding animals.

Modules complete in this genome:
Cysteine biosynthesis, serine => cysteine (M00021)
